Streptomycin biosynthesis in Levilactobacillus koreensis
Subsystem of KBase model GCF_001050435.1, a genome-scale metabolic model of Levilactobacillus koreensis. It holds 6 reactions and 6 genes.
The model file names no subsystems; reactions are grouped by the subsystem or pathway that their identifiers have in BiGG, VMH, KEGG or MetaCyc, so a group may be only a fragment of its pathway.

reaction | equation | compartment | EC | gene rule | PMID
rxn01675_c0: dTTP:alpha-D-glucose-1-phosphate thymidylyltransferase | Glucose-1-phosphate + TTP ⇌ PPi + dTDPglucose | cytosol | 2.7.7.24 | ABN16_RS10135 | -
rxn01997_c0: dTDPglucose 4,6-hydro-lyase | dTDPglucose → H2O + dTDP-4-oxo-6-deoxy-D-glucose | cytosol | 4.2.1.46 | ABN16_RS10165 | -
rxn02000_c0: dTDP-4-dehydro-6-deoxy-D-glucose 3,5-epimerase | dTDP-4-oxo-6-deoxy-D-glucose ⇌ dTDP-4-oxo-L-rhamnose | cytosol | 5.1.3.13 | ABN16_RS10160 | -
rxn02003_c0: dTDP-6-deoxy-L-mannose:NADP+ 4-oxidoreductase | NADP + dTDP-rhamnose ⇌ NADPH + H+ + dTDP-4-oxo-L-rhamnose | cytosol | 1.1.1.133 | ABN16_RS10170 | -
rxn00883_c0: 1D-myo-Inositol 3-phosphate phosphohydrolase | H2O + Inositol 3-phosphate → Phosphate + L-Inositol | cytosol | 3.1.3.25 | ABN16_RS11540 | -
rxn00216_c0: ATP:D-glucose 6-phosphotransferase | ATP + D-Glucose ⇌ ADP + H+ + D-glucose-6-phosphate | cytosol | 2.7.1.1, 2.7.1.2 | ABN16_RS13485 | -

Genes: ABN16_RS10160, ABN16_RS10165, ABN16_RS10135, ABN16_RS11540, ABN16_RS13485, ABN16_RS10170